Vitamin A metabolism in Streptococcus mutans TCI 191
Subsystem of AGORA2 Streptococcus mutans TCI 191, a genome-scale metabolic model of Streptococcus mutans TCI 191, version 2.01. It holds 4 reactions and 5 genes.

reaction | equation | compartment | EC | gene rule | PMID
Retinol Dehydrogenase (All-Trans) | Nicotinamide adenine dinucleotide + All-trans-Retinol <=> proton + Nicotinamide adenine dinucleotide - reduced + All-trans-Retinal | cytosol | 1.1.1.1, 1.1.1.105 | K9I_RS0100640 or K9I_RS0108075 | -
Retinol Isomerase (11-Cis) | All-trans-Retinol <=> 11-cis-retinol | cytosol | 5.2.1.7 | tpiA | -
Long-Chain-Alcohol O-Fatty-Acyltransferase | Palmitoyl-CoA (n-C16:0CoA) + 11-cis-retinol <=> 11-Cis-Retinyl-Palmitate + Coenzyme A | cytosol | 2.3.1.75, 2.3.1.76, 2.3.1.135 | WP_002265025.1 or K9I_RS0104515 | -
Acyl-CoA:retinol O-acyltransferase | Acyl coenzyme A + All-trans-Retinol <=> Retinyl Ester + Coenzyme A + proton | cytosol | - | K9I_RS0104515 or WP_002265025.1 | -